One subsystem of filtered-Reactions.tbl (DriesClose/Validation-PaRMMoSaHN), a genome-scale metabolic model of an organism or community that the file does not name: 5 reactions and 2 genes.

1. L-quinate:NAD+ 3-oxidoreductase, EC 1.1.1.282
   NAD + Quinate <-> H+ + NADH + 5-Dehydroquinate  (cytosol)
   Genes: EABAIN_09590
   KEGG R01872; MetaNetX MNXR103398

2. 3-Dehydroquinate hydro-lyase, EC 4.2.1.10
   5-Dehydroquinate -> H2O + 3-Dehydroshikimate  (cytosol)
   Genes: EABAIN_08860
   KEGG R03084; MetaNetX MNXR97449

3. Shikimate:NADP+ 3-oxidoreductase, EC 1.1.1.25
   NADP + Shikimate <-> H+ + NADPH + 3-Dehydroshikimate  (cytosol)
   Genes: EABAIN_09590
   KEGG R02413; MetaNetX MNXR104378

4. shikimate:NAD+ 3-oxidoreductase, EC 1.1.1.282
   NAD + Shikimate <-> H+ + NADH + 3-Dehydroshikimate  (cytosol)
   Genes: EABAIN_09590
   KEGG R06847; MetaNetX MNXR110586

5. L-quinate:NADP+ 3-oxidoreductase, EC 1.1.1.282
   NADP + Quinate <-> H+ + NADPH + 5-Dehydroquinate  (cytosol)
   Genes: EABAIN_09590
   KEGG R06846; MetaNetX MNXR110585

Subsystem: quinate degradation II